alpha-Linolenic acid metabolism in an organism or community that the file does not name
Subsystem of Automatically generated model for Zebrafish-Muscle-het - Zebrafish-Muscle-het (SimonLammmm/ad-pd-retinoid), a genome-scale metabolic model of an organism or community that the file does not name. It holds 3 reactions.
The model file names no subsystems; reactions are grouped by the subsystem or pathway that their identifiers have in BiGG, VMH, KEGG or MetaCyc, so a group may be only a fragment of its pathway.

- H2O [cytoplasm] + Phosphatidylcholine [cytoplasm] → 2-Lysolecithin [membrane] + Linolenate [membrane]. [cytosol] (EC 3.1.1.4), no gene assigned.
- H2O [extracellular space] + Phosphatidylcholine [extracellular space] → 2-Lysolecithin [membrane] + Linolenate [membrane]. [extracellular] (EC 3.1.1.4), no gene assigned.
- H2O [cytoplasm] + Phosphatidylcholine [cytoplasm] → 1-Lysophosphatidylcholine [membrane] + Linolenate [membrane]. [cytosol], no gene assigned.